O-Antigen repeat unit biosynthesis - Helicobacter pylori oki154
KEGG pathway hpye00542
Organism: Helicobacter pylori oki154 (Prokaryotes > Bacteria > Campylobacterota > Helicobacter)
Projected from a reference pathway through KEGG orthologs, so not all of it need apply to this organism.
Class: Metabolism > Glycan biosynthesis and metabolism

[Genes]
  HPOKI154_00050: methicillin resistance protein [K02851; EC 2.7.8.33, 2.7.8.35]
